Cardiolipin Biosynthesis CL(15:0/15:0/i-22:0/24:0) (SMP0635558)

Organism: Rattus norvegicus
Category: Metabolite Pathway / Metabolic
Propagated by homology from SMP0204654

Description
Cardiolipin (CL) is an important component of the inner mitochondrial membrane where it constitutes about 20% of the total lipid composition. It is essential for the optimal function of numerous enzymes that are involved in mitochondrial energy metabolism (Wikipedia). Cardiolipin biosynthesis occurs mainly in the mitochondria, but there also exists an alternative synthesis route for CDP-diacylglycerol that takes place in the endoplasmic reticulum. This second route may supplement this pathway. All membrane-localized enzymes are coloured dark green in the image. First, dihydroxyacetone phosphate (or glycerone phosphate) from glycolysis is used by the cytosolic enzyme glycerol-3-phosphate dehydrogenase [NAD(+)] to synthesize sn-glycerol 3-phosphate. Second, the mitochondrial outer membrane enzyme glycerol-3-phosphate acyltransferase esterifies an acyl-group to the sn-1 position of sn-glycerol 3-phosphate to form 1-acyl-sn-glycerol 3-phosphate (lysophosphatidic acid or LPA). Third, the enzyme 1-acyl-sn-glycerol-3-phosphate acyltransferase converts LPA into phosphatidic acid (PA or 1,2-diacyl-sn-glycerol 3-phosphate) by esterifying an acyl-group to the sn-2 position of the glycerol backbone. PA is then transferred to the inner mitochondrial membrane to continue cardiolipin synthesis. Fourth, magnesium-dependent phosphatidate cytidylyltransferase catalyzes the conversion of PA into CDP-diacylglycerol. Fifth, CDP-diacylglycerol--glycerol-3-phosphate 3-phosphatidyltransferase synthesizes phosphatidylglycerophosphate (PGP). Sixth, phosphatidylglycerophosphatase and protein-tyrosine phosphatase dephosphorylates PGP to form phosphatidylglycerol (PG). Last, cardiolipin synthase catalyzes the synthesis of cardiolipin by transferring a phosphatidyl group from a second CDP-diacylglycerol to PG. It requires a divalent metal cation cofactor.

References
PMID 15057822, PMID 22673903, PMID 15489334, PMID 15632090